One subsystem of Gut microbiome atlas model msp_1631, a genome-scale metabolic model of Oxalobacter formigenes 2 (metagenomic species pangenome msp_1631): 19 reactions.
The model file names no subsystems; reactions are grouped by the subsystem or pathway that their identifiers have in BiGG, VMH, KEGG or MetaCyc, so a group may be only a fragment of its pathway.

reaction | equation | compartment | EC | gene rule | PMID
L-Serine hydro-lyase (adding indoleglycerol-phosphate) | L-Serine + indol -> H2O + L-Tryptophan | cytosol | 4.2.1.20 | - | -
L-Arogenate hydro-lyase (decarboxylating) | H+ + Pretyrosine -> H2O + CO2 + L-Phenylalanine | cytosol | 4.2.1.51, 4.2.1.91 | - | -
L-arogenate:NAD+ oxidoreductase | NAD + Pretyrosine -> NADH + CO2 + L-Tyrosine | cytosol | 1.3.1.43, 1.3.1.79 | - | -
L-Aspartate:2-oxoglutarate aminotransferase | Oxaloacetate + Pretyrosine <-> L-Aspartate + Prephenate | cytosol | 2.6.1.57, 2.6.1.78 | - | -
Prephenate hydro-lyase (decarboxylating) | H+ + Prephenate -> H2O + CO2 + Phenylpyruvate | cytosol | 4.2.1.51, 4.2.1.91 | - | -
Prephenate:NAD+ oxidoreductase(decarboxylating) | NAD + Prephenate -> NADH + CO2 + p-hydroxyphenylpyruvate | cytosol | 1.3.1.12, 1.3.1.43, 1.3.1.52 | - | -
Prephenate:NADP+ oxidoreductase(decarboxylating) | NADP + Prephenate -> NADPH + CO2 + p-hydroxyphenylpyruvate | cytosol | 1.3.1.13, 1.3.1.43 | - | -
Phosphoenolpyruvate:D-erythrose-4-phosphate | H2O + Phosphoenolpyruvate + D-Erythrose4-phosphate -> Phosphate + H+ + DAHP | cytosol | 2.5.1.54, 4.1.2.15 | - | -
2-Dehydro-3-deoxy-D-arabino-heptonate 7-phosphate phosphate-lyase | DAHP -> Phosphate + H+ + 5-Dehydroquinate | cytosol | 4.2.3.4, 4.6.1.3 | - | -
(1S,2R)-1-C-(indol-3-yl)glycerol 3-phosphate | Glyceraldehyde3-phosphate + indol -> Indoleglycerol phosphate | cytosol | 4.1.2.8, 4.2.1.20 | - | -
ATP:shikimate 3-phosphotransferase | ATP + Shikimate -> ADP + 3-phosphoshikimate | cytosol | 2.7.1.71 | - | -
Phosphoenolpyruvate:3-phosphoshikimate | Phosphoenolpyruvate + 3-phosphoshikimate <-> Phosphate + H+ + 5-O--1-Carboxyvinyl-3-phosphoshikimate | cytosol | 2.5.1.19 | - | -
5-O-(1-Carboxyvinyl)-3-phosphoshikimate phosphate-lyase | 5-O--1-Carboxyvinyl-3-phosphoshikimate -> Phosphate + H+ + Chorismate | cytosol | 4.2.3.5 | - | -
Chorismate pyruvate-lyase (amino-accepting) | NH3 + Chorismate -> H2O + Pyruvate + H+ + Anthranilate | cytosol | 4.1.3.27 | - | -
N-(5-Phospho-D-ribosyl)anthranilate:pyrophosphate | Anthranilate + PRPP -> PPi + N-5-phosphoribosyl-anthranilate | cytosol | 2.4.2.18 | - | -
N-(5-Phospho-beta-D-ribosyl)anthranilate ketol-isomerase | N-5-phosphoribosyl-anthranilate <-> 1-(2-carboxyphenylamino)-1-deoxyribulose 5-phosphate | cytosol | 5.3.1.24 | - | -
1-(2-Carboxyphenylamino)-1-deoxy-D-ribulose-5-phosphate | H+ + 1-(2-carboxyphenylamino)-1-deoxyribulose 5-phosphate -> H2O + CO2 + Indoleglycerol phosphate | cytosol | 4.1.1.48 | - | -
Chorismate pyruvate-lyase (amino-accepting) | L-Glutamine + Chorismate -> Pyruvate + L-Glutamate + H+ + Anthranilate | cytosol | 4.1.3.27 | - | -
Chorismate pyruvatemutase | Chorismate -> Prephenate | cytosol | 5.4.99.5 | - | -

Subsystem: Phenylalanine, tyrosine and tryptophan biosynthesis